Histidine metabolism in Amedibacillus dolichus
Subsystem of 31971.0 (lanl/friendlyNets), a genome-scale metabolic model of Amedibacillus dolichus. It holds 11 reactions and 12 genes.
The model file names no subsystems; reactions are grouped by the subsystem or pathway that their identifiers have in BiGG, VMH, KEGG or MetaCyc, so a group may be only a fragment of its pathway.

reaction | equation | compartment | EC | gene rule | PMID
5-Amino-2-oxopentanoate:2-oxoglutarate aminotransferase | 2-Oxoglutarate + L-histidinol-phosphate <-> imidazole acetol-phosphate + L-Glutamate | cytosol | 2.6.1.9 | WP_022420981.1 | -
1-(5-phospho-D-ribosyl)-ATP:diphosphate phospho-alpha-D-ribosyl-transferase | ATP + PRPP -> Phosphoribosyl-ATP + PPi + H+ | cytosol | 2.4.2.17 | WP_259335069.1 or WP_022420983.1 | -
Phosphoribosyl-ATP pyrophosphohydrolase | H2O + Phosphoribosyl-ATP -> PPi + 2 H+ + Phosphoribosyl-AMP | cytosol | 3.6.1.31 | WP_118365179.1 | -
1-(5-phospho-D-ribosyl)-AMP 1,6-hydrolase | Phosphoribosyl-AMP + H2O <-> phosphoribosylformiminoaicar-phosphate | cytosol | 3.5.4.19 | WP_118365179.1 or WP_040462772.1 | -
N-(5'-Phospho-D-ribosylformimino)-5-amino-1- (5''-phospho-D-ribosyl)-4-imidazolecarboxamide ketol-isomerase | H+ + phosphoribosylformiminoaicar-phosphate <-> phosphoribulosylformimino-AICAR-phosphate | cytosol | 5.3.1.16 | WP_004797452.1 | -
Imidazole-glycerol-3-phosphate synthase | L-Glutamine + phosphoribulosylformimino-AICAR-phosphate -> D-erythro-imidazol-glycerol-phosphate + L-Glutamate + 2 H+ + AICAR | cytosol | 2.4.2.-, 4.1.3.-, 4.3.2.10 | WP_004797453.1 or WP_118365180.1 | -
D-erythro-1-(Imidazol-4-yl)glycerol 3-phosphate hydro-lyase | D-erythro-imidazol-glycerol-phosphate -> H2O + imidazole acetol-phosphate | cytosol | 4.2.1.19 | WP_004797450.1 | -
L-Histidinol-phosphate phosphohydrolase | H2O + L-histidinol-phosphate -> L-Histidinol + Phosphate | cytosol | 3.1.3.15 | WP_182456276.1 | -
L-Histidinol:NAD+ oxidoreductase | NAD + L-Histidinol <-> L-Histidinal + NADH + H+ | cytosol | 1.1.1.23 | WP_022420982.1 | -
L-Histidinal:NAD+ oxidoreductase | H2O + NAD + L-Histidinal -> L-Histidine + NADH + 2 H+ | cytosol | 1.1.1.23 | WP_022420982.1 | -
Imidazole acetaldehyde:NAD+ oxidoreductase | Imidazole acetaldehyde + H2O + NAD -> 4-Imidazoleacetate + NADH + 2 H+ | cytosol | 1.2.1.3 | WP_118365408.1 | -

Genes: WP_022420981.1, WP_259335069.1, WP_022420983.1, WP_182456276.1, WP_022420982.1, WP_118365179.1, WP_040462772.1, WP_004797452.1, WP_004797453.1, WP_118365180.1, WP_118365408.1, WP_004797450.1